Propanoate metabolism in Salmonella enterica subsp enterica serovar Enteritidis str CDC 2010K 1811
Subsystem of AGORA2 Salmonella enterica subsp enterica serovar Enteritidis str CDC 2010K 1811, a genome-scale metabolic model of Salmonella enterica subsp enterica serovar Enteritidis str CDC 2010K 1811, version 2.01. It holds 11 reactions and 17 genes.

reaction | equation | compartment | EC | gene rule | PMID
12PPDSDH: S Propane 1 2 diol dehydratase | (S)-propane-1,2-diol => Water + Propanal | cytosol | 4.2.1.28 | SEEE1811_RS37300 or SEEE1811_RS37290 or SEEE1811_RS37295 | -
AACOAT: Acetoacetyl Coenzyme A:Acetate Coa-Transferase | Acetoacetate + ATP + Coenzyme A => Acetoacetyl-CoA + AMP + Diphosphate | cytosol | 6.2.1.16 | SEEE1811_RS36770 and unknown gene | -
OBTFL: 2-Oxobutanoate formate lyase | 2-Oxobutanoate + Coenzyme A => Formate + Propanoyl-CoA | cytosol | 2.3.1.54 | (SEEE1811_RS40985 or SEEE1811_RS42260 or SEEE1811_RS43135 or SEEE1811_RS35120) or SEEE1811_RS40985 | -
MCITS: 2-Methylcitrate Synthase | Water + Oxaloacetate + Propanoyl-CoA => 2-methylcitrate(3-) + Coenzyme A + proton | cytosol | 2.3.3.5 | SEEE1811_RS32165 | -
MCITD: 2-methylcitrate dehydratase | 2-methylcitrate(3-) => (Z)-but-2-ene-1,2,3-tricarboxylate + Water | cytosol | 4.2.1.79 | SEEE1811_RS32160 | -
MICITD: 2-methylisocitrate dehydratase | (Z)-but-2-ene-1,2,3-tricarboxylate + Water => (2S,3R)-3-hydroxybutane-1,2,3-tricarboxylate | cytosol | 4.2.1.99 | - | -
MCITL2: methylisocitrate lyase | (2S,3R)-3-hydroxybutane-1,2,3-tricarboxylate <=> Pyruvate + Succinate | cytosol | 4.1.3.30 | SEEE1811_RS32170 | -
PTA2: Phosphate acetyltransferase | hydrogenphosphate + Propanoyl-CoA => Coenzyme A + Propanoyl phosphate | cytosol | 2.3.1.8 | SEEE1811_RS26270 | -
PPAKr: Propionate kinase | ADP + Propanoyl phosphate <=> ATP + Propionate | cytosol | 2.7.2.1 | (SEEE1811_RS26275 or SEEE1811_RS40980) or SEEE1811_RS40980 or SEEE1811_RS37215 | -
ACCOAL: Acetate Coenzyme A Ligase (ADP-Forming) | ATP + Coenzyme A + Propionate => ADP + hydrogenphosphate + Propanoyl-CoA | cytosol | 6.2.1.13 | SEEE1811_RS32155 and SEEE1811_RS29730 | -
ACS2: Acetyl Coenzyme A Synthase (Propionate) | ATP + Coenzyme A + Propionate => AMP + Propanoyl-CoA + Diphosphate | cytosol | 6.2.1.17 | SEEE1811_RS32155 | -

Genes: SEEE1811_RS37300, SEEE1811_RS37290, SEEE1811_RS37295, SEEE1811_RS36770, SEEE1811_RS32155, SEEE1811_RS29730, SEEE1811_RS32160, SEEE1811_RS32170, SEEE1811_RS32165, SEEE1811_RS40985, SEEE1811_RS42260, SEEE1811_RS43135, SEEE1811_RS35120, SEEE1811_RS26275, SEEE1811_RS40980, SEEE1811_RS37215, SEEE1811_RS26270